Reactions with no subsystem in Mycobacterium africanum (strain GM041182) (part 7 of 7)
Subsystem of Path2Models BMID000000140384, a genome-scale metabolic model of Mycobacterium africanum (strain GM041182). It holds 892 reactions and 619 genes.

- (S)-4,5-dihydroxypentane-2,3-dione <-> (2S,4S)-2-methyl-2,4-dihydroxydihydrofuran-3-one in the intracellular. MNXR20792_i, no gene assigned.
- H2O + (2S,4S)-2-methyl-2,4-dihydroxydihydrofuran-3-one <-> (2S,4S)-2-methyl-2,3,3,4-tetrahydroxytetrahydrofuran in the intracellular. MNXR20794_i, no gene assigned.
- a cis-docos-3-enoyl-[acp] <-> a trans-docos-2-enoyl-[acp] in the intracellular. MNXR24489_i, no gene assigned.
- 2,6-dioxo-6-phenylhexa-3-enoate <-> 2,6-Dioxo-6-phenylhexa-3-enoate in the intracellular. MNXR62925_i, no gene assigned.
- (S)-4,5-dihydroxypentane-2,3-dione <-> (2R,4S)-2-methyl-2,4-dihydroxydihydrofuran-3-one in the intracellular. MNXR62124_i, no gene assigned.
- H2O + (2R,4S)-2-methyl-2,4-dihydroxydihydrofuran-3-one <-> (2R,4S)-2-methyltetrahydrofuran-2,3,3,4-tetrol in the intracellular. MNXR62125_i, no gene assigned.
- 2-Hydroxy-2,4-pentadienoate <-> (3Z)-2-oxopent-3-enoate in the intracellular. MNXR63002_i, no gene assigned.
- beta-D-glucose 1-phosphate(2-) <-> alpha-D-glucose 1-phosphate(2-) in the intracellular. MNXR37313_i, no gene assigned.
- limit dextrin + alpha-D-glucose 1-phosphate(2-) <-> glycogen + phosphate in the intracellular. MNXR61973_i (EC 2.4.1.1), encoded by MetaCyc_GJCK_1367_MONOMER.
- alpha-maltotetraose + alpha-D-glucose 1-phosphate(2-) <-> glycogen + phosphate in the intracellular. MNXR37145_i (EC 2.4.1.1), encoded by MetaCyc_GJCK_1367_MONOMER.
- alpha-D-glucose <-> glycogen in the intracellular. MNXR61970_i (EC 2.4.1.18), encoded by MetaCyc_GJCK_1365_MONOMER.
- glycogen <-> a glucosylated glycogenin in the intracellular. MNXR22897_i (EC 2.4.1.18), no gene assigned.
- H2O + glycogen <-> linear maltodextrin in the intracellular. MNXR63227_i (EC 3.2.1.68), encoded by MetaCyc_GJCK_1607_MONOMER.
- linear maltodextrin + phosphate <-> linear maltodextrin + alpha-D-glucose 1-phosphate(2-) in the intracellular. 1,4-alpha-D-Glucan:orthophosphate alpha-D-glucosyltransferase (EC 2.4.1.1), encoded by MetaCyc_GJCK_1367_MONOMER. KEGG R01821, R06050.
- linear maltodextrin + alpha-D-glucose <-> linear maltodextrin + beta-maltose in the intracellular. MNXR62566_i (EC 2.4.1.25), encoded by MetaCyc_GJCK_1819_MONOMER.
- linear maltodextrin <-> a maltooligosyl-trehalose in the intracellular. MNXR61837_i (EC 5.4.99.15), encoded by MetaCyc_GJCK_1606_MONOMER or MetaCyc_GJCK_1607_MONOMER.
- alpha,alpha-trehalose + linear maltodextrin <-> a maltooligosyl-trehalose in the intracellular. MNXR61690_i (EC 3.2.1.141), encoded by MetaCyc_GJCK_1605_MONOMER.
- alpha,alpha-trehalose <-> beta-maltose in the intracellular. MNXR36980_i (EC 5.4.99.16), encoded by MetaCyc_GJCK_128_MONOMER.
- H2O + alpha-maltotriose <-> beta-maltose + alpha-D-glucose in the intracellular. MNXR39720_i (EC 3.2.1.20), encoded by MetaCyc_GJCK_2504_MONOMER.
- beta-D-glucose + alpha-maltotetraose <-> alpha-maltotriose + beta-maltose in the intracellular. MNXR39730_i (EC 2.4.1.25), encoded by MetaCyc_GJCK_1819_MONOMER.
- alpha-maltotriose + alpha-D-glucose 1-phosphate(2-) <-> alpha-maltotetraose + phosphate in the intracellular. MNXR39737_i (EC 2.4.1.1), encoded by MetaCyc_GJCK_1367_MONOMER.
- H2O + limit dextrin <-> alpha-maltotetraose + a debranched limit dextrin in the intracellular. MNXR63884_i (EC 3.2.1.33), no gene assigned.
- alpha-D-glucose 1-phosphate(2-) <-> a debranched limit dextrin + phosphate in the intracellular. MNXR37839_i (EC 2.4.1.1), encoded by MetaCyc_GJCK_1367_MONOMER.
- beta-D-glucose + a debranched limit dextrin <-> a limit dextrin with short branches + H2O in the intracellular. MNXR19762_i (EC 3.2.1.33), no gene assigned.
- limit dextrin <-> a limit dextrin with short branches in the intracellular. MNXR63669_i (EC 2.4.1.25), encoded by MetaCyc_GJCK_1819_MONOMER.
- alpha-maltotriose + glucan <-> D-glucopyranose + glucan in the intracellular. MNXR62592_i (EC 2.4.1.25), encoded by MetaCyc_GJCK_1819_MONOMER.
- H(+) + UDP + alpha,alpha-trehalose <-> D-glucopyranose + UDP-D-glucose(2-) in the intracellular. MNXR63785_i, encoded by MetaCyc_GJCK_128_MONOMER.
- phosphate + alpha-D-glucose <-> alpha-D-glucose 1-phosphate(2-) + alpha-D-glucose in the intracellular. MNXR63885_i (EC 2.4.1.1), encoded by MetaCyc_GJCK_1367_MONOMER.
- alpha-D-glucose <-> starch in the intracellular. MNXR63373_i (EC 2.4.1.18), encoded by MetaCyc_GJCK_1365_MONOMER.
- H2O + alpha-maltose <-> 2 alpha-D-glucose in the intracellular. MNXR14493_i (EC 3.2.1.107, 3.2.1.20, 3.2.1.22, 3.2.1.48, 3.2.1.84), encoded by MetaCyc_GJCK_2504_MONOMER.
- alpha,alpha-trehalose + phosphate <-> alpha-D-glucose 1-phosphate(2-) + alpha-D-glucose in the intracellular. alpha,alpha-trehalose:phosphate alpha-D-glucosyltransferase (EC 2.4.1.231), encoded by MetaCyc_GJCK_128_MONOMER. KEGG R07265.
- H2O + alpha-D-glucose <-> alpha-D-glucose + alpha-D-glucose in the intracellular. MNXR62020_i (EC 3.2.1.20), encoded by MetaCyc_GJCK_2504_MONOMER.
- a long-linear glucan + alpha-D-glucose <-> a short glucan in the intracellular. MNXR22483_i (EC 2.4.1.25), encoded by MetaCyc_GJCK_1819_MONOMER.
- a long-linear glucan + phosphate <-> a long-linear glucan + alpha-D-glucose 1-phosphate(2-) in the intracellular. MNXR37629_i (EC 2.4.1.1), encoded by MetaCyc_GJCK_1367_MONOMER.
- a linear malto-oligosaccharide + phosphate <-> a linear malto-oligosaccharide + alpha-D-glucose 1-phosphate(2-) in the intracellular. MNXR37560_i (EC 2.4.1.1), encoded by MetaCyc_GJCK_1367_MONOMER.
- glycolaldehyde + 2-amino-6-(hydroxymethyl)-7,8-dihydropteridin-4-ol <-> 7,8-dihydromonapterin in the intracellular. MNXR62226_i (EC 4.1.2.25), encoded by MetaCyc_GJCK_3642_MONOMER.
- an insertion sequence element IS30 <-> an insertion sequence IS30 with integrated transposon in the intracellular. MNXR24206_i (EC 2.7.7.-), encoded by MetaCyc_GJCK_34_MONOMER or MetaCyc_GJCK_615_MONOMER or MetaCyc_GJCK_755_MONOMER or MetaCyc_GJCK_771_MONOMER or MetaCyc_GJCK_844_MONOMER or MetaCyc_GJCK_868_MONOMER or MetaCyc_GJCK_938_MONOMER or MetaCyc_GJCK_940_MONOMER or MetaCyc_GJCK_1056_MONOMER or MetaCyc_GJCK_1057_MONOMER or MetaCyc_GJCK_1070_MONOMER or MetaCyc_GJCK_1178_MONOMER or MetaCyc_GJCK_1179_MONOMER or MetaCyc_GJCK_1230_MONOMER or MetaCyc_GJCK_1692_MONOMER or MetaCyc_GJCK_1801_MONOMER or MetaCyc_GJCK_1802_MONOMER or MetaCyc_GJCK_1803_MONOMER or MetaCyc_GJCK_2040_MONOMER or MetaCyc_GJCK_2041_MONOMER or MetaCyc_GJCK_2199_MONOMER or MetaCyc_GJCK_2453_MONOMER or MetaCyc_GJCK_2817_MONOMER or MetaCyc_GJCK_2836_MONOMER or MetaCyc_GJCK_2838_MONOMER or MetaCyc_GJCK_2840_MONOMER or MetaCyc_GJCK_2841_MONOMER or MetaCyc_GJCK_2969_MONOMER or MetaCyc_GJCK_2986_MONOMER or MetaCyc_GJCK_3003_MONOMER or MetaCyc_GJCK_3052_MONOMER or MetaCyc_GJCK_3146_MONOMER or MetaCyc_GJCK_3219_MONOMER or MetaCyc_GJCK_3386_MONOMER or MetaCyc_GJCK_3387_MONOMER or MetaCyc_GJCK_3422_MONOMER or MetaCyc_GJCK_3423_MONOMER or MetaCyc_GJCK_3464_MONOMER or MetaCyc_GJCK_3465_MONOMER or MetaCyc_GJCK_3468_MONOMER or MetaCyc_GJCK_3469_MONOMER or MetaCyc_GJCK_3665_MONOMER or MetaCyc_GJCK_3666_MONOMER or MetaCyc_GJCK_3667_MONOMER or MetaCyc_GJCK_3669_MONOMER or MetaCyc_GJCK_3868_MONOMER or MetaCyc_GJCK_3884_MONOMER.
- H2O + a protein-L-tyrosine phosphate <-> a [protein]-L-tyrosine + phosphate in the intracellular. MNXR20666_i (EC 3.1.3.48), encoded by MetaCyc_GJCK_155_MONOMER or MetaCyc_GJCK_2257_MONOMER.
- a DNA segment <-> a DNA segment in reverse orientation in the intracellular. MNXR24194_i (EC 5.99.1.-), encoded by MetaCyc_GJCK_1734_MONOMER or MetaCyc_GJCK_2763_MONOMER.
- H2O + 1D-myo-inositol (2) monophosphate <-> myo-inositol + phosphate in the intracellular. MNXR63326_i, no gene assigned.
- H2O + myo-inositol monophosphate <-> myo-inositol + phosphate in the intracellular. MNXR37344_i (EC 3.1.3.25), encoded by MetaCyc_GJCK_1632_MONOMER.
- H2O + 1D-myo-inositol 6-phosphate(2-) <-> myo-inositol + phosphate in the intracellular. MNXR58022_i (EC 3.1.3.25), no gene assigned.
- myo-inositol + phosphate <-> 1D-myo-inositol (5)-monophosphate + H2O in the intracellular. MNXR62244_i (EC 3.1.3.25), no gene assigned.
- H2O + 3-trans,5-cis-tetradecadienoyl-CoA <-> H(+) + CoA + 3-trans,5-cis-tetradecadienoate in the intracellular. MNXR63918_i (EC 3.1.2.-), encoded by MetaCyc_GJCK_1646_MONOMER or MetaCyc_GJCK_2642_MONOMER.
- 3-methyladenine + a DNA containing a purinic site <-> a DNA with alkylated adenine + H2O in the intracellular. MNXR24216_i (EC 3.2.2.20), encoded by MetaCyc_GJCK_1241_MONOMER.
- DNA combined with exogenous DNA to form a recombinational junction <-> resolution of recombinational junction formation of two intact strands in the intracellular. MNXR19655_i (EC 3.1.22.4), encoded by MetaCyc_GJCK_2630_MONOMER.
- H2O + parathion-methyl <-> 2 H(+) + dimethylthiophosphate + 4-nitrophenolate in the intracellular. MNXR23433_i (EC 3.1.8.1), encoded by MetaCyc_GJCK_230_MONOMER.
- sedoheptulose 7-phosphate(2-) <-> D-glycero-D-manno-heptose 7-phosphate in the intracellular. D-glycero-beta-D-manno-heptose-7-phosphate aldose-ketose-isomerase (EC 5.3.1.28), encoded by MetaCyc_GJCK_117_MONOMER. KEGG R09768.
- amino-parathion: C10H16NO3PS + H2O <-> H(+) + diethylthiophosphate + 4-aminophenol in the intracellular. AMINOPARATHION-PHOSPHATASE-RXN, encoded by MetaCyc_GJCK_230_MONOMER.
- H2O + aryl dialkyl phosphate <-> phenol + dialkyl phosphate in the intracellular. R03979 (EC 3.1.8.1), encoded by MetaCyc_GJCK_230_MONOMER. KEGG R03979.
- H(+) + phenol + sulfate <-> aryl sulfate + H2O in the intracellular. aryl-sulfate sulfohydrolase (EC 3.1.6.1), encoded by MetaCyc_GJCK_298_MONOMER or MetaCyc_GJCK_677_MONOMER or MetaCyc_GJCK_3334_MONOMER. KEGG R01243.
- beta-lactam + H2O <-> a substituted β-amino acid in the intracellular. beta-Lactamhydrolase (EC 3.5.2.6), encoded by MetaCyc_GJCK_409_MONOMER or MetaCyc_GJCK_2098_MONOMER. KEGG R03743.
- H2O + chitin <-> chitodextrin in the intracellular. MNXR61689_i (EC 3.2.1.14), encoded by MetaCyc_GJCK_2013_MONOMER.
- H2O + chitodextrin <-> N,N'-diacetylchitobiose in the intracellular. MNXR62643_i (EC 3.2.1.14), encoded by MetaCyc_GJCK_2013_MONOMER.
- H2O + chitodextrin <-> beta-D-GlcpNAc-(1->4)-beta-D-GlcpNAc-(1->4)-beta-D-GlcpNAc in the intracellular. MNXR62644_i (EC 3.2.1.14), encoded by MetaCyc_GJCK_2013_MONOMER.
- H2O + cutins <-> a cutin monomer in the intracellular. cutin hydrolase (EC 3.1.1.74), encoded by MetaCyc_GJCK_1794_MONOMER or MetaCyc_GJCK_2010_MONOMER or MetaCyc_GJCK_2321_MONOMER or MetaCyc_GJCK_3489_MONOMER or MetaCyc_GJCK_3490_MONOMER or MetaCyc_GJCK_3757_MONOMER. KEGG R05793.
- H2O + 5-chloro-4-hydroxy-2-oxopentanoate <-> 5-chloro-5-deoxy-D-ribonate in the intracellular. MNXR21669_i (EC 4.2.1.-), encoded by MetaCyc_GJCK_190_MONOMER.
- H(+) + 5-chloro-5-deoxy-D-ribonate <-> 5-chloro-5-deoxy-D-ribono-γ-lactone + H2O in the intracellular. MNXR21666_i, no gene assigned.
- (2R)-2-methylacyl-CoA <-> (2S)-2-methylacyl-CoA in the intracellular. (2S)-2-Methylacyl-CoA 2-epimerase (EC 5.1.99.4), encoded by MetaCyc_GJCK_1172_MONOMER. KEGG R04729.
- 10-formyltetrahydrofolate-4a-carbinolamine: C20H21N7O8 <-> q-10-formyldihydrofolate: C20H19N7O7 + H2O in the intracellular. RXN-13908, encoded by MetaCyc_GJCK_1003_MONOMER or MetaCyc_GJCK_3141_MONOMER.
- H2O + a phosphoprotein <-> protein polypeptide chain + phosphate in the intracellular. Phosphoprotein phosphohydrolase (EC 3.1.3.16), encoded by MetaCyc_GJCK_20_MONOMER. KEGG R00164.
- ATP + double-stranded DNA <-> a negatively supercoiled DNA + ADP + phosphate in the intracellular. MNXR61838_i (EC 5.99.1.3), encoded by MetaCyc_GJCK_5_MONOMER or MetaCyc_GJCK_6_MONOMER.
- a negatively supercoiled DNA <-> a relaxed DNA in the intracellular. MNXR20040_i (EC 5.99.1.2), encoded by MetaCyc_GJCK_3676_MONOMER.
- H(+) + N-acetyl-D-glucosamine 6-phosphate + ADP <-> N-acetyl-beta-D-glucosamine + ATP in the intracellular. MNXR20567_i (EC 2.7.1.59), no gene assigned.
- S-methyl-5-thio-D-ribulose 1-phosphate(2-) <-> 1-methylthio-xylulose 5-phosphate: C6H11O7PS in the intracellular. RXN-14006, no gene assigned.
- H2O + 2-O-(6-phospho-alpha-D-mannosyl)-D-glycerate <-> D-glycerate + D-mannopyranose 6-phosphate(2-) in the intracellular. 2-O-(6-phospho-alpha-D-mannosyl)-D-glycerate 6-phosphomannohydrolase (EC 3.2.1.170), encoded by MetaCyc_GJCK_662_MONOMER. KEGG R09645.
- H2O + salicyl-6-hydroxy-2-cyclohexene-on-oyl <-> H(+) + salicyl alcohol + 6-hydroxy-2-cyclohexen-one-carboxylate in the intracellular. MNXR22021_i (EC 3.1.1.1), encoded by MetaCyc_GJCK_2075_MONOMER or MetaCyc_GJCK_2516_MONOMER.
- H2O + benzyl-6-hydroxy-2-cyclohexene-on-oyl <-> H(+) + benzyl alcohol + 6-hydroxy-2-cyclohexen-one-carboxylate in the intracellular. MNXR22022_i (EC 3.1.1.1), encoded by MetaCyc_GJCK_2075_MONOMER or MetaCyc_GJCK_2516_MONOMER.
- cellodextrin <-> cellulose + H2O in the intracellular. MNXR49662_i (EC 3.2.1.4), encoded by MetaCyc_GJCK_65_MONOMER or MetaCyc_GJCK_1116_MONOMER or MetaCyc_GJCK_1117_MONOMER.
- (S)-methylmalonyl-CoA <-> (R)-methylmalonyl-CoA in the intracellular. MNXR62032_i (EC 5.1.99.1), no gene assigned.
- H(+) + serine zwitterion + phosphate <-> H(+) + O-phosphonatooxyserine(2-) + H2O in the intracellular. MNXR56429_i (EC 3.1.3.3), encoded by MetaCyc_GJCK_513_MONOMER or MetaCyc_GJCK_3071_MONOMER.
- ADP + single-stranded DNA + phosphate <-> a supercoiled duplex DNA + ATP in the intracellular. MNXR63871_i, encoded by MetaCyc_GJCK_61_MONOMER or MetaCyc_GJCK_967_MONOMER or MetaCyc_GJCK_2118_MONOMER or MetaCyc_GJCK_2127_MONOMER or MetaCyc_GJCK_3229_MONOMER or MetaCyc_GJCK_3233_MONOMER or MetaCyc_GJCK_3234_MONOMER or MetaCyc_GJCK_3679_MONOMER.
- DNA with G-A mismatch <-> DNA with removed adenine mismatch leaving an AP site in the intracellular. MNXR24146_i, encoded by MetaCyc_GJCK_3624_MONOMER.
- single-stranded DNA <-> a short RNA Segment in the intracellular. MNXR63873_i (EC 2.7.7.-), encoded by MetaCyc_GJCK_2370_MONOMER.
- H2O + Asn-tRNA(Asn) <-> 2 H(+) + L-asparagine zwitterion + tRNA(Asn) in the intracellular. MNXR62606_i (EC 3.1.1.29), encoded by MetaCyc_GJCK_1034_MONOMER.
- H2O + N-substituted aminoacyl-tRNA <-> an N-substituted amino acid + polynucleotide in the intracellular. MNXR61873_i (EC 3.1.1.29), encoded by MetaCyc_GJCK_1034_MONOMER.
- aldehydo-D-xylose <-> D-xylulose in the intracellular. MNXR32942_i (EC 5.3.1.5), no gene assigned.
- H(+) + D-xylulose 5-phosphate(2-) + ADP <-> ATP + D-xylulose in the intracellular. MNXR5372_i (EC 2.7.1.17), encoded by MetaCyc_GJCK_743_MONOMER.
- H(+) + GMP(3-) + adenosylcobalamin 5'-phosphate <-> adenosylcobinamide-GDP + alpha-ribazole 5'-phosphate(2-) in the intracellular. MNXR11325_i (EC 2.7.8.26), encoded by MetaCyc_GJCK_2230_MONOMER.
- H(+) + CoA + 3-hydroxy-2-isobutyrate <-> 3-hydroxy-2-methylpropanoyl-CoA(4-) + H2O in the intracellular. 3-Hydroxy-2-methylpropanoyl-CoA hydrolase (EC 3.1.2.4), encoded by MetaCyc_GJCK_1096_MONOMER. KEGG R03352.
- H2O + methylacrylyl-CoA <-> 3-hydroxy-2-methylpropanoyl-CoA(4-) in the intracellular. MNXR62029_i (EC 4.2.1.17), encoded by MetaCyc_GJCK_1165_MONOMER or MetaCyc_GJCK_459_MONOMER or MetaCyc_GJCK_641_MONOMER or MetaCyc_GJCK_687_MONOMER or MetaCyc_GJCK_689_MONOMER or MetaCyc_GJCK_923_MONOMER or MetaCyc_GJCK_989_MONOMER or MetaCyc_GJCK_1095_MONOMER or MetaCyc_GJCK_1096_MONOMER or MetaCyc_GJCK_1170_MONOMER or MetaCyc_GJCK_1171_MONOMER or MetaCyc_GJCK_1510_MONOMER or MetaCyc_GJCK_1973_MONOMER or MetaCyc_GJCK_2518_MONOMER or MetaCyc_GJCK_2705_MONOMER or MetaCyc_GJCK_2857_MONOMER or MetaCyc_GJCK_3068_MONOMER or MetaCyc_GJCK_3411_MONOMER or MetaCyc_GJCK_3412_MONOMER or MetaCyc_GJCK_3550_MONOMER or MetaCyc_GJCK_3584_MONOMER or MetaCyc_GJCK_3815_MONOMER.
- an AP(apurinic or apyrimidinic) site created by glycosylic bond cleavage <-> a damaged DNA (purine or pyrimidine) in the intracellular. MNXR24139_i (EC 3.2.2.23), encoded by MetaCyc_GJCK_962_MONOMER or MetaCyc_GJCK_2949_MONOMER.
- H(+) + trans,octacis-decaprenylphospho-beta-D-erythro-pentofuranosid-2-ulose + FADH2 <-> H(+) + trans,octacis-decaprenylphospho-beta-D-ribofuranose + FAD in the intracellular. trans,octacis-decaprenylphospho-beta-D-ribofuranose:FAD 2-oxidoreductase (EC 1.1.98.3), encoded by MetaCyc_GJCK_3832_MONOMER. KEGG R10112.
- 2 H2O + 3,4-dimethoxybenzaldehyde <-> hydrogen peroxide + (3,4-dimethoxyphenyl)methanol in the intracellular. MNXR7372_i (EC 1.11.1.14), encoded by MetaCyc_GJCK_1938_MONOMER.
- 2 H2O + 2 a phenoxyl radical of a phenolic donor <-> a phenolic donor + hydrogen peroxide in the intracellular. MNXR20621_i (EC 1.11.1.7), encoded by MetaCyc_GJCK_562_MONOMER or MetaCyc_GJCK_1151_MONOMER or MetaCyc_GJCK_3209_MONOMER or MetaCyc_GJCK_3511_MONOMER.
- H2O + phenoxy radical VI <-> phenoxy radical VIII + hydrogen peroxide in the intracellular. MNXR21219_i (EC 1.11.2.-), encoded by MetaCyc_GJCK_562_MONOMER or MetaCyc_GJCK_1151_MONOMER or MetaCyc_GJCK_3209_MONOMER or MetaCyc_GJCK_3511_MONOMER.
- H2O + phenoxy radical VI <-> 2 H(+) + phenoxy radical VII + hydrogen peroxide in the intracellular. MNXR21218_i (EC 1.11.2.-), encoded by MetaCyc_GJCK_562_MONOMER or MetaCyc_GJCK_1151_MONOMER or MetaCyc_GJCK_3209_MONOMER or MetaCyc_GJCK_3511_MONOMER.
- 3-trans,5-cis-tetradecadienoyl-CoA <-> 2-trans,5-cis-tetradecadienoyl-CoA in the intracellular. MNXR63919_i, no gene assigned.
- H2O + 2-trans,5-cis-tetradecadienoyl-CoA <-> 3-hydroxy-5-cis-tetradecenoyl-CoA in the intracellular. MNXR24269_i, encoded by MetaCyc_GJCK_1165_MONOMER.
- ATP + cob(I)yrinate a,c-diamide <-> adenosylcob(III)yrinate a,c-diamide + triphosphate(4-) in the intracellular. MNXR62102_i (EC 2.5.1.17), encoded by MetaCyc_GJCK_2875_MONOMER.
- (6R)-5,10-methenyltetrahydrofolate + ADP + phosphate <-> (6S)-5-formyltetrahydrofolate(2-) + ATP in the intracellular. MNXR2316_i (EC 6.3.3.2), no gene assigned.
- actinorhodin intermediate <-> 2 Dihydrokalafungin in the intracellular. MNXR63995_i, no gene assigned.
- octaketide <-> a (1'-hydroxy-3',5'-dioxo-2'-(3''-oxobutanoyl)cyclohexyl)-3,5-dioxohexanethioate-[PKS-acp] in the intracellular. MNXR63993_i (EC 2.3.1.-), no gene assigned.
- an AP(apurinic or apyrimidinic) site created by glycosylic bond cleavage <-> AP site removed from DNA in the intracellular. MNXR19648_i (EC 3.1.21.2), encoded by MetaCyc_GJCK_684_MONOMER.
- a cis-Δ3-decenoyl-[acp] <-> a trans-Δ2-decenoyl-[acp] in the intracellular. MNXR20037_i (EC 5.3.3.14), no gene assigned.
- double-stranded DNA <-> a 5'-phosphooligonucleotide in the intracellular. MNXR63859_i (EC 3.1.11.5), encoded by MetaCyc_GJCK_638_MONOMER or MetaCyc_GJCK_639_MONOMER or MetaCyc_GJCK_640_MONOMER.
- cleaved repressor LexA <-> repressor LexA in the intracellular. MNXR19906_i (EC 3.4.21.88), encoded by MetaCyc_GJCK_2746_MONOMER.
- H(+) + alpha-D-galactose 1-phosphate(2-) + ADP <-> ATP + alpha-D-galactose in the intracellular. MNXR20373_i (EC 2.7.1.6), encoded by MetaCyc_GJCK_629_MONOMER.
- ADP + phosphate + 4-(2'-carboxyphenyl)-4-oxobutyryl-CoA <-> CoA + 2-succinatobenzoate + ATP in the intracellular. MNXR37688_i (EC 6.2.1.26), encoded by MetaCyc_GJCK_550_MONOMER.
- a purine 2'-deoxyribonucleoside: + phosphate <-> purine nucleobase + 2-deoxy-alpha-D-ribose 1-phosphate(2-) in the intracellular. RXN-14029, encoded by MetaCyc_GJCK_3342_MONOMER.
- purine ribonucleoside + phosphate <-> alpha-D-ribose 1-phosphate(2-) + purine nucleobase in the intracellular. MNXR37237_i (EC 2.4.2.1), encoded by MetaCyc_GJCK_3342_MONOMER.
- purine ribonucleoside + arsenate(2-) <-> ribose-1-arsenate + purine nucleobase in the intracellular. MNXR37677_i (EC 2.4.2.1), encoded by MetaCyc_GJCK_3342_MONOMER.
- H(+) + a 3-oxo-C87-trans-keto-mycolate-[pks13-c-ppb] <-> a C87-trans-keto-mycolate-[pks13-c-ppb] in the intracellular. MNXR24441_i (EC 1.-.-.-), no gene assigned.
- H(+) + UDP + (indol-3-ylacetyl)-myo-inositol 3-L-arabinoside <-> indole-3-acetyl-1D-myo-inositol + UDP-L-arabinose(2-) in the intracellular. UDP-L-arabinose:indol-3-ylacetyl-myo-inositol L-arabinosyltransferase (EC 2.4.2.34), encoded by MetaCyc_GJCK_3835_MONOMER or MetaCyc_GJCK_3836_MONOMER or MetaCyc_GJCK_3837_MONOMER. KEGG R04335.
- H(+) + a 3-oxo-C86-cis-keto-mycolate-[pks13-c-ppb] <-> a C86-cis-keto-mycolate-[pks13-c-ppb] in the intracellular. MNXR24440_i (EC 1.-.-.-), no gene assigned.
- H(+) + a 3-oxo-C86-trans-methoxy-mycolate-[pks13-c-ppb] <-> a C86-trans-methoxy-mycolate-[pks13-c-ppb] in the intracellular. MNXR24439_i (EC 1.-.-.-), no gene assigned.
- H(+) + a 3-oxo-C85-cis-methoxy-mycolate-[pks13-c-ppb] <-> a C85-cis-methoxy-mycolate-[pks13-c-ppb] in the intracellular. MNXR24438_i (EC 1.-.-.-), no gene assigned.
- H(+) + a 3-oxo-C78-α-mycolate-[pks13-c-ppb] <-> a C78-α-mycolate-[pks13-c-ppb] in the intracellular. MNXR24437_i (EC 1.-.-.-), no gene assigned.
- 6-O-phosphono-D-glucono-1,5-lactone + a reduced cofactor F420 <-> beta-D-glucose 6-phosphate(2-) + an oxidized factor F420 in the intracellular. MNXR21362_i (EC 1.1.98.2), encoded by MetaCyc_GJCK_134_MONOMER or MetaCyc_GJCK_410_MONOMER.
- beta-D-glucose + long chain polyphosphate <-> beta-D-glucose 6-phosphate(2-) + long chain polyphosphate in the intracellular. MNXR19557_i (EC 2.7.1.63), encoded by MetaCyc_GJCK_2728_MONOMER.
- ATP + long chain polyphosphate <-> long chain polyphosphate + ADP in the intracellular. MNXR20651_i (EC 2.7.4.1), encoded by MetaCyc_GJCK_3009_MONOMER.
- H2O + 4-coumaroyl-CoA <-> 3-(4-hydroxyphenyl)-3-hydroxy-propionyl-CoA in the intracellular. MNXR21330_i (EC 4.2.1.17), encoded by MetaCyc_GJCK_1165_MONOMER or MetaCyc_GJCK_459_MONOMER or MetaCyc_GJCK_641_MONOMER or MetaCyc_GJCK_687_MONOMER or MetaCyc_GJCK_689_MONOMER or MetaCyc_GJCK_923_MONOMER or MetaCyc_GJCK_989_MONOMER or MetaCyc_GJCK_1095_MONOMER or MetaCyc_GJCK_1096_MONOMER or MetaCyc_GJCK_1170_MONOMER or MetaCyc_GJCK_1171_MONOMER or MetaCyc_GJCK_1510_MONOMER or MetaCyc_GJCK_1973_MONOMER or MetaCyc_GJCK_2518_MONOMER or MetaCyc_GJCK_2705_MONOMER or MetaCyc_GJCK_2857_MONOMER or MetaCyc_GJCK_3068_MONOMER or MetaCyc_GJCK_3411_MONOMER or MetaCyc_GJCK_3412_MONOMER or MetaCyc_GJCK_3550_MONOMER or MetaCyc_GJCK_3584_MONOMER or MetaCyc_GJCK_3815_MONOMER.
- H2O + adenosylcobalamin 5'-phosphate <-> adenosylcobalamin + phosphate in the intracellular. MNXR9339_i (EC 3.1.3.73), no gene assigned.
- peptidylproline (ω = 180) <-> peptidylproline (ω = 0) in the intracellular. MNXR49336_i (EC 5.2.1.8), encoded by MetaCyc_GJCK_11_MONOMER or MetaCyc_GJCK_2618_MONOMER.
- (6S)-5,6,7,8-tetrahydrofolate + N-formylmethionyl-tRNA(fMet) <-> 10-formyltetrahydrofolate(2-) + L-methionyl-tRNA(fMet) in the intracellular. MNXR62026_i (EC 2.1.2.9), encoded by MetaCyc_GJCK_1444_MONOMER.
- a DNA containing a apyrimidinic site <-> a damaged DNA pyrimidine in the intracellular. MNXR24138_i (EC 4.2.99.18), encoded by MetaCyc_GJCK_3704_MONOMER.
- a 3'-terminal unsaturated sugar + a 5'-phosphopolynucleotide <-> a DNA containing abasic site in the intracellular. MNXR20028_i (EC 4.2.99.18), encoded by MetaCyc_GJCK_3704_MONOMER.
- H2O + cis-stilbene oxide <-> (R,R)-hydrobenzoin in the intracellular. cis-stilbene-oxide hydrolase (EC 3.3.2.9), encoded by MetaCyc_GJCK_136_MONOMER or MetaCyc_GJCK_1152_MONOMER or MetaCyc_GJCK_1976_MONOMER or MetaCyc_GJCK_3208_MONOMER or MetaCyc_GJCK_3700_MONOMER. KEGG R07627.
- beta-D-Glucan <-> a β-D-glucan with a C3-substituted glucose in the intracellular. MNXR61716_i (EC 3.2.1.6), encoded by MetaCyc_GJCK_317_MONOMER.
- a cis,cis-delta3,15-C34:2-[acp] <-> a trans-delta2-cis-delta15-C34:2-[acp] in the intracellular. MNXR24562_i, no gene assigned.
- glycine + L-tyrosine zwitterion + L-aspartate(1-) + L-lysinium(1+) + L-threonine zwitterion + L-isoleucine zwitterion + L-leucine zwitterion + L-valine zwitterion + L-argininium(1+) + L-asparagine zwitterion + glutamate(1-) + L-glutamine zwitterion + L-proline + L-histidine zwitterion + L-alanine zwitterion + L-serine + L-cysteine zwitterion + L-methionine zwitterion + L-phenylalanine + L-tryptophan zwitterion + AMP + GMP(3-) + CMP + UMP(2-) + dAMP + dGMP(2-) + dCMP(2-) + dTMP + glycogen + ATP -> ADP + phosphate + biomass in the biomass. BIOMASS_REACTION, no gene assigned.
- polypeptide <-> 2 polypeptide in the intracellular. MNXR19827_i (EC 3.4.11.-, 3.4.11.2, 3.4.21.-), encoded by MetaCyc_GJCK_127_MONOMER or MetaCyc_GJCK_293_MONOMER or MetaCyc_GJCK_1002_MONOMER or MetaCyc_GJCK_1254_MONOMER or MetaCyc_GJCK_1834_MONOMER or MetaCyc_GJCK_3487_MONOMER or MetaCyc_GJCK_3701_MONOMER or MetaCyc_GJCK_3922_MONOMER or MetaCyc_GJCK_2500_MONOMER.
- H(+) + isobutyryl-CoA + FAD <-> H(+) + FADH2 + methylacrylyl-CoA in the intracellular. MNXR62024_i (EC 1.3.8.-), encoded by MetaCyc_GJCK_990_MONOMER.
- alpha,alpha'-trehalose 6-mycolate + a mycobacterial arabinogalactan <-> mycolyl-arabinogalactan-peptidoglycan complex + alpha,alpha-trehalose in the intracellular. MNXR24444_i (EC 2.3.1.-), encoded by MetaCyc_GJCK_3845_MONOMER.
- arabinogalactan-trans-keto-mycolate + alpha,alpha-trehalose <-> a mycobacterial arabinogalactan + trehalose-trans-keto-mono-mycolate in the intracellular. MNXR24448_i (EC 2.3.1.-), encoded by MetaCyc_GJCK_3845_MONOMER.
- arabinogalactan-cis-keto-mycolate + alpha,alpha-trehalose <-> a mycobacterial arabinogalactan + trehalose-cis-keto-mono-mycolate in the intracellular. MNXR24447_i (EC 2.3.1.-), encoded by MetaCyc_GJCK_3845_MONOMER.
- arabinogalactan-trans-methoxy-mycolate + alpha,alpha-trehalose <-> a mycobacterial arabinogalactan + trehalose-trans-methoxy-mono-mycolate in the intracellular. MNXR24446_i (EC 2.3.1.-), encoded by MetaCyc_GJCK_3845_MONOMER.
- arabinogalactan-cis-methoxy-mycolate + alpha,alpha-trehalose <-> a mycobacterial arabinogalactan + trehalose-cis-methoxy-mono-mycolate in the intracellular. MNXR24445_i (EC 2.3.1.-), encoded by MetaCyc_GJCK_3845_MONOMER.
- alpha,alpha-trehalose + trehalose-cis-methoxy-di-mycolate <-> 2 trehalose-cis-methoxy-mono-mycolate in the intracellular. MNXR24420_i (EC 2.3.1.-), encoded by MetaCyc_GJCK_3845_MONOMER.
- alpha,alpha-trehalose + trehalose-trans-methoxy-di-mycolate <-> 2 trehalose-trans-methoxy-mono-mycolate in the intracellular. MNXR24421_i (EC 2.3.1.-), encoded by MetaCyc_GJCK_3845_MONOMER.
- alpha,alpha-trehalose + trehalose-cis-keto-di-mycolate <-> 2 trehalose-cis-keto-mono-mycolate in the intracellular. MNXR24422_i (EC 2.3.1.-), encoded by MetaCyc_GJCK_3845_MONOMER.
- alpha,alpha-trehalose + trehalose-trans-keto-di-mycolate <-> 2 trehalose-trans-keto-mono-mycolate in the intracellular. MNXR24423_i (EC 2.3.1.-), encoded by MetaCyc_GJCK_3845_MONOMER.
- alpha,alpha-trehalose + alpha,alpha'-trehalose 6,6'-bismycolate <-> 2 alpha,alpha'-trehalose 6-mycolate in the intracellular. alpha,alpha'-trehalose-6-mycolate:alpha,alpha'-trehalose-6-mycolate 6'-mycolyltransferase (EC 2.3.1.122), encoded by MetaCyc_GJCK_3845_MONOMER. KEGG R07248.
- alpha,alpha'-trehalose 6-mycolate + phosphate <-> 6-O-mycolyl-trehalose-6-phosphate + H2O in the intracellular. MNXR24432_i (EC 3.1.3.12), encoded by MetaCyc_GJCK_3410_MONOMER.
- hydrogen peroxide + 2 Betanidin <-> betanidin quinone + 2 H2O + Betanidin in the intracellular. MNXR63593_i (EC 1.11.1.7), encoded by MetaCyc_GJCK_562_MONOMER or MetaCyc_GJCK_1151_MONOMER or MetaCyc_GJCK_3209_MONOMER or MetaCyc_GJCK_3511_MONOMER.
- 2-oxohept-3-enedioate <-> 2-oxohept-3-enedioate in the intracellular. MNXR15570_i (EC 5.3.3.-), encoded by MetaCyc_GJCK_3020_MONOMER.
- H2O + a 1,3-β-D-glucan <-> beta-D-glucose + a 1,3-β-D-glucan in the intracellular. MNXR19767_i (EC 3.2.1.39), encoded by MetaCyc_GJCK_317_MONOMER.